One subsystem of KBase model GCF_000144625.1, a genome-scale metabolic model of [Clostridium] saccharolyticum WM1: 7 reactions and 6 genes.
The model file names no subsystems; reactions are grouped by the subsystem or pathway that their identifiers have in BiGG, VMH, KEGG or MetaCyc, so a group may be only a fragment of its pathway.

reaction | equation | compartment | EC | gene rule | PMID
ATP:4-amino-5-hydroxymethyl-2-methylpyrimidine 5-phosphotransferase | ATP + Toxopyrimidine <-> ADP + H+ + 4-Amino-5-phosphomethyl-2-methylpyrimidine | cytosol | 2.7.1.49 | CLOSA_RS18280 | -
ATP:4-amino-2-methyl-5-phosphomethylpyrimidine phosphotransferase | ATP + H+ + 4-Amino-5-phosphomethyl-2-methylpyrimidine <-> ADP + 4-Amino-2-methyl-5-diphosphomethylpyrimidine | cytosol | 2.7.4.7 | CLOSA_RS18280 | -
2-methyl-4-amino-5-hydroxymethylpyrimidine-diphosphate:4-methyl-5-(2-phosphoethyl)-thiazole 2-methyl-4-aminopyridine-5-methenyltransferase | 4-Methyl-5--2-phosphoethyl-thiazole + 4-Amino-2-methyl-5-diphosphomethylpyrimidine <-> PPi + Thiamine phosphate | cytosol | 2.5.1.3 | CLOSA_RS18275 | -
ATP:thiamin-phosphate phosphotransferase | ATP + H+ + Thiamine phosphate <-> ADP + TPP | cytosol | 2.7.4.16 | CLOSA_RS01840 | -
ATP:thiamine diphosphotransferase | ATP + Thiamin <-> AMP + TPP + H+ | cytosol | 2.7.6.2 | CLOSA_RS10685 | -
1-Deoxy-D-xylulose-5-phosphate pyruvate-lyase (carboxylating) | Pyruvate + H+ + Glyceraldehyde3-phosphate -> CO2 + 1-deoxy-D-xylulose5-phosphate | cytosol | 2.2.1.7 | CLOSA_RS16225 | -
ATP:4-methyl-5-(2-hydroxyethyl)-thiazole 2-phosphotransferase | ATP + 4-Methyl-5--2-hydroxyethyl-thiazole <-> ADP + H+ + 4-Methyl-5--2-phosphoethyl-thiazole | cytosol | 2.7.1.50 | CLOSA_RS18270 | -

Genes: CLOSA_RS18275, CLOSA_RS18280, CLOSA_RS10685, CLOSA_RS16225, CLOSA_RS18270, CLOSA_RS01840

Subsystem: Thiamine metabolism